Pathway: Biosynthesis of secondary metabolites - Natronomonas moolapensis (part 1 of 2)
KEGG pathway nmo01110
Organism: Natronomonas moolapensis (Prokaryotes > Archaea > Methanobacteriota > Natronomonas)
Projected from a reference pathway through KEGG orthologs, so not all of it need apply to this organism.
Class: Pathway map

[Valine/isoleucine biosynthesis, pyruvate => valine / 2-oxobutanoate => isoleucine (module M00019, complete in this genome)]
1. Pyruvate <=> (S)-2-Acetolactate. (S)-2-Acetolactate + CO2 <=> 2 Pyruvate (R00226, EC 2.2.1.6). Catalysed by acetolactate synthase I/II/III large subunit: ilvB (Nmlp_3166); acetolactate synthase I/III small subunit: ilvN (Nmlp_3167).
2. (S)-2-Acetolactate <=> 3-Hydroxy-3-methyl-2-oxobutanoic acid (R05071, EC 1.1.1.86). Catalysed by ketol-acid reductoisomerase: ilvC (Nmlp_3168).
3. 3-Hydroxy-3-methyl-2-oxobutanoic acid <=> (R)-2,3-Dihydroxy-3-methylbutanoate. (R)-2,3-Dihydroxy-3-methylbutanoate + NADP+ <=> 3-Hydroxy-3-methyl-2-oxobutanoic acid + NADPH + H+ (R04440, EC 1.1.1.86). Catalysed by ketol-acid reductoisomerase: ilvC.
Alternative to steps 2-3: (S)-2-Acetolactate => (R)-2,3-Dihydroxy-3-methylbutanoate. (R)-2,3-Dihydroxy-3-methylbutanoate + NADP+ <=> (S)-2-Acetolactate + NADPH + H+ (R04439, EC 1.1.1.86). Catalysed by ketol-acid reductoisomerase: ilvC.
4. (R)-2,3-Dihydroxy-3-methylbutanoate <=> 3-Methyl-2-oxobutanoic acid. (R)-2,3-Dihydroxy-3-methylbutanoate <=> 3-Methyl-2-oxobutanoic acid + H2O (R04441, EC 4.2.1.9). Catalysed by dihydroxy-acid dehydratase: ilvD (Nmlp_1521).
5. 3-Methyl-2-oxobutanoic acid <=> L-Valine. L-Valine + 2-Oxoglutarate <=> 3-Methyl-2-oxobutanoic acid + L-Glutamate (R01214, EC 2.6.1.42). Catalysed by branched-chain amino acid aminotransferase: pabC (Nmlp_1108), ilvE1 (Nmlp_1187).
6. New starting compound: 2-Oxobutanoate <=> (S)-2-Aceto-2-hydroxybutanoate. Pyruvate + 2-Oxobutanoate <=> (S)-2-Aceto-2-hydroxybutanoate + CO2 (R08648, EC 2.2.1.6). Catalysed by acetolactate synthase I/II/III large subunit: ilvB; acetolactate synthase I/III small subunit: ilvN.
7. (S)-2-Aceto-2-hydroxybutanoate <=> (R)-3-Hydroxy-3-methyl-2-oxopentanoate (R05069, EC 1.1.1.86). Catalysed by ketol-acid reductoisomerase: ilvC.
8. (R)-3-Hydroxy-3-methyl-2-oxopentanoate <=> (R)-2,3-Dihydroxy-3-methylpentanoate. (R)-2,3-Dihydroxy-3-methylpentanoate + NADP+ <=> (R)-3-Hydroxy-3-methyl-2-oxopentanoate + NADPH + H+ (R05068, EC 1.1.1.86). Catalysed by ketol-acid reductoisomerase: ilvC.
9. (R)-2,3-Dihydroxy-3-methylpentanoate <=> (S)-3-Methyl-2-oxopentanoic acid. (R)-2,3-Dihydroxy-3-methylpentanoate <=> (S)-3-Methyl-2-oxopentanoic acid + H2O (R05070, EC 4.2.1.9). Catalysed by dihydroxy-acid dehydratase: ilvD.
10. (S)-3-Methyl-2-oxopentanoic acid <=> L-Isoleucine. L-Isoleucine + 2-Oxoglutarate <=> (S)-3-Methyl-2-oxopentanoic acid + L-Glutamate (R02199, EC 2.6.1.42). Catalysed by branched-chain amino acid aminotransferase: pabC, ilvE1.

[C5 isoprenoid biosynthesis, mevalonate pathway, archaea (module M00849, complete in this genome)]
1. Acetyl-CoA <=> Acetoacetyl-CoA. 2 Acetyl-CoA <=> CoA + Acetoacetyl-CoA (R00238, EC 2.3.1.9). Catalysed by acetyl-CoA C-acetyltransferase: acaB1 (Nmlp_2716), acaB3 (Nmlp_3125), acaB2 (Nmlp_3314).
2. Acetoacetyl-CoA + Acetyl-CoA <=> (S)-3-Hydroxy-3-methylglutaryl-CoA. (S)-3-Hydroxy-3-methylglutaryl-CoA + CoA <=> Acetyl-CoA + H2O + Acetoacetyl-CoA (R01978, EC 2.3.3.10). Catalysed by hydroxymethylglutaryl-CoA synthase: hmgB (Nmlp_1619).
3. (S)-3-Hydroxy-3-methylglutaryl-CoA <=> (R)-Mevalonate. (R)-Mevalonate + CoA + 2 NADP+ <=> (S)-3-Hydroxy-3-methylglutaryl-CoA + 2 NADPH + 2 H+ (R02082, EC 1.1.1.34). Catalysed by hydroxymethylglutaryl-CoA reductase (NADPH): hmgA (Nmlp_2407).
4. (R)-Mevalonate <=> (R)-5-Phosphomevalonate. ATP + (R)-Mevalonate <=> ADP + (R)-5-Phosphomevalonate (R02245, EC 2.7.1.36). Catalysed by mevalonate kinase: mvk (Nmlp_2742).
5. (R)-5-Phosphomevalonate <=> trans-Anhydromevalonate 5-phosphate. Reaction R12894. No gene is listed for this step.
6. trans-Anhydromevalonate 5-phosphate <=> Isopentenyl phosphate. Reaction R12895. No gene is listed for this step.
Alternative to steps 5-6: (R)-5-Phosphomevalonate <=> Isopentenyl phosphate. (R)-5-Phosphomevalonate + ATP <=> Isopentenyl phosphate + ADP + Orthophosphate + CO2 (R10561, EC 4.1.1.99). Catalysed by phosphomevalonate decarboxylase: mvaD (Nmlp_1993).
7. From the product of step 3: (R)-Mevalonate <=> (R)-Mevalonate 3-phosphate. Reaction R10779. No gene is listed for this step.
8. (R)-Mevalonate 3-phosphate <=> (R)-Mevalonate 3,5-bisphosphate. Reaction R10780. No gene is listed for this step.
9. (R)-Mevalonate 3,5-bisphosphate <=> Isopentenyl phosphate. Reaction R10781. No gene is listed for this step.
10. Isopentenyl phosphate <=> Isopentenyl diphosphate. ATP + Isopentenyl phosphate <=> ADP + Isopentenyl diphosphate (R10093, EC 2.7.4.26). Catalysed by isopentenyl phosphate kinase: Nmlp_2741.
11. Isopentenyl diphosphate <=> Dimethylallyl diphosphate (R01123, EC 5.3.3.2). Catalysed by isopentenyl-diphosphate Delta-isomerase: idiA (Nmlp_1467).

[Tryptophan biosynthesis, chorismate => tryptophan (module M00023, complete in this genome)]
1. Chorismate <=> Anthranilate. Chorismate + Ammonia <=> Anthranilate + Pyruvate + H2O (R00985, EC 4.1.3.27). Catalysed by anthranilate synthase component I: pabB (Nmlp_1106), trpE1 (Nmlp_2042); anthranilate synthase component II: pabA (Nmlp_1107), trpG3 (Nmlp_2029), trpG1 (Nmlp_2041). Alternatively: Chorismate + L-Glutamine <=> Anthranilate + Pyruvate + L-Glutamate (R00986, EC 4.1.3.27). Catalysed by anthranilate synthase component I: pabB, trpE1; anthranilate synthase component II: pabA, trpG3, trpG1.
2. Anthranilate <=> N-(5-Phospho-D-ribosyl)anthranilate. N-(5-Phospho-D-ribosyl)anthranilate + Diphosphate <=> Anthranilate + 5-Phospho-alpha-D-ribose 1-diphosphate (R01073, EC 2.4.2.18). Catalysed by anthranilate phosphoribosyltransferase: trpD1 (Nmlp_2044), trpD2 (Nmlp_2397).
3. N-(5-Phospho-D-ribosyl)anthranilate <=> 1-(2-Carboxyphenylamino)-1-deoxy-D-ribulose 5-phosphate (R03509, EC 5.3.1.24). Catalysed by phosphoribosylanthranilate isomerase: trpF (Nmlp_2043).
4. 1-(2-Carboxyphenylamino)-1-deoxy-D-ribulose 5-phosphate <=> Indoleglycerol phosphate. 1-(2-Carboxyphenylamino)-1-deoxy-D-ribulose 5-phosphate <=> Indoleglycerol phosphate + CO2 + H2O (R03508, EC 4.1.1.48). Catalysed by indole-3-glycerol phosphate synthase: trpC (Nmlp_1194).
5. Indoleglycerol phosphate <=> L-Tryptophan. L-Serine + Indoleglycerol phosphate <=> L-Tryptophan + D-Glyceraldehyde 3-phosphate + H2O (R02722, EC 4.2.1.20). Catalysed by tryptophan synthase alpha chain: trpA (Nmlp_1196); tryptophan synthase beta chain: trpB1 (Nmlp_1195), trpB2 (Nmlp_2823).

[Threonine biosynthesis, aspartate => homoserine => threonine (module M00018, complete in this genome)]
1. L-Aspartate <=> 4-Phospho-L-aspartate. ATP + L-Aspartate <=> ADP + 4-Phospho-L-aspartate (R00480, EC 2.7.2.4). Catalysed by aspartate kinase: lysC (Nmlp_1034).
2. 4-Phospho-L-aspartate <=> L-Aspartate 4-semialdehyde. L-Aspartate 4-semialdehyde + Orthophosphate + NADP+ <=> 4-Phospho-L-aspartate + NADPH + H+ (R02291, EC 1.2.1.11). Catalysed by aspartate-semialdehyde dehydrogenase: asd (Nmlp_3475).
3. L-Aspartate 4-semialdehyde <=> L-Homoserine. L-Homoserine + NAD+ <=> L-Aspartate 4-semialdehyde + NADH + H+ (R01773, EC 1.1.1.3). Catalysed by homoserine dehydrogenase: hom (Nmlp_3832). Alternatively: L-Homoserine + NADP+ <=> L-Aspartate 4-semialdehyde + NADPH + H+ (R01775, EC 1.1.1.3). Catalysed by homoserine dehydrogenase: hom.
4. L-Homoserine <=> O-Phospho-L-homoserine. ATP + L-Homoserine <=> ADP + O-Phospho-L-homoserine (R01771, EC 2.7.1.39). Catalysed by homoserine kinase: thrB (Nmlp_3303).
5. O-Phospho-L-homoserine <=> L-Threonine. O-Phospho-L-homoserine + H2O <=> L-Threonine + Orthophosphate (R01466, EC 4.2.3.1). Catalysed by threonine synthase: thrC1 (Nmlp_1801), thrC3 (Nmlp_2969).

[Bacterioruberin biosynthesis, archaea, lycopene => bacterioruberin (module M01041, complete in this genome)]
1. Lycopene <=> Dihydroisopentenyldehydrorhodopin. Dimethylallyl diphosphate + Lycopene + H2O <=> Dihydroisopentenyldehydrorhodopin + Diphosphate (R12285, EC 2.5.1.150). Catalysed by lycopene elongase/hydratase (dihydrobisanhydrobacterioruberin-forming): lye (Nmlp_3027).
2. Dihydroisopentenyldehydrorhodopin <=> Isopentenyldehydrorhodopin. Dihydroisopentenyldehydrorhodopin + Acceptor <=> Isopentenyldehydrorhodopin + Reduced acceptor (R12708, EC 1.3.99.37). Catalysed by 1-hydroxy-2-isopentenylcarotenoid 3,4-desaturase: crtI1 (Nmlp_3026), crtI2 (Nmlp_3576).
3. Isopentenyldehydrorhodopin <=> Dihydrobisanhydrobacterioruberin. Dimethylallyl diphosphate + Isopentenyldehydrorhodopin + H2O <=> Dihydrobisanhydrobacterioruberin + Diphosphate (R12286, EC 2.5.1.150). Catalysed by lycopene elongase/hydratase (dihydrobisanhydrobacterioruberin-forming): lye.
4. Dihydrobisanhydrobacterioruberin <=> Bisanhydrobacterioruberin. Dihydrobisanhydrobacterioruberin + Acceptor <=> Bisanhydrobacterioruberin + Reduced acceptor (R12709, EC 1.3.99.37). Catalysed by 1-hydroxy-2-isopentenylcarotenoid 3,4-desaturase: crtI1, crtI2.
5. Bisanhydrobacterioruberin <=> Monoanhydrobacterioruberin. Monoanhydrobacterioruberin <=> Bisanhydrobacterioruberin + H2O (R12712, EC 4.2.1.161). Catalysed by bisanhydrobacterioruberin hydratase: Nmlp_3028.
6. Monoanhydrobacterioruberin <=> Bacterioruberin. Bacterioruberin <=> Monoanhydrobacterioruberin + H2O (R12711, EC 4.2.1.161). Catalysed by bisanhydrobacterioruberin hydratase: Nmlp_3028.

[Glyoxylate cycle (module M00012, complete in this genome)]
1. Acetyl-CoA + Oxaloacetate <=> Citrate. Citrate + CoA <=> Acetyl-CoA + H2O + Oxaloacetate (R00351, EC 2.3.3.5). Catalysed by 2-methylcitrate synthase: citZ (Nmlp_3251).
2. Citrate <=> cis-Aconitate. Citrate <=> cis-Aconitate + H2O (R01325, EC 4.2.1.3). Catalysed by aconitate hydratase A / 2-methylisocitrate dehydratase: citB (Nmlp_3767).
3. cis-Aconitate <=> Isocitrate. Isocitrate <=> cis-Aconitate + H2O (R01900, EC 4.2.1.3). Catalysed by aconitate hydratase A / 2-methylisocitrate dehydratase: citB.
4. Isocitrate <=> Glyoxylate. Isocitrate <=> Succinate + Glyoxylate (R00479, EC 4.1.3.1). Catalysed by isocitrate/methylisocitrate lyase: aceA (Nmlp_2356).
5. Acetyl-CoA + Glyoxylate => (S)-Malate. L-Malyl-CoA <=> Acetyl-CoA + Glyoxylate (R00473, EC 4.1.3.24). Catalysed by bifunctional (S)-malyl-CoA lyase/thioesterase: aceB (Nmlp_2357). Then: L-Malyl-CoA + H2O <=> (S)-Malate + CoA (R10612, EC 3.1.2.30). Catalysed by bifunctional (S)-malyl-CoA lyase/thioesterase: aceB.
6. (S)-Malate <=> Oxaloacetate. (S)-Malate + NAD+ <=> Oxaloacetate + NADH + H+ (R00342, EC 1.1.1.37). Catalysed by malate dehydrogenase: mdh (Nmlp_3935).

[C10-C20 isoprenoid biosynthesis, bacteria (module M00364, complete in this genome)]
1. Dimethylallyl diphosphate + Isopentenyl diphosphate <=> Geranyl diphosphate. Dimethylallyl diphosphate + Isopentenyl diphosphate <=> Diphosphate + Geranyl diphosphate (R01658, EC 2.5.1.1). Catalysed by geranylgeranyl diphosphate synthase, type I: idsA1 (Nmlp_2739), idsA2 (Nmlp_3570).
2. Geranyl diphosphate + Isopentenyl diphosphate <=> trans,trans-Farnesyl diphosphate. Geranyl diphosphate + Isopentenyl diphosphate <=> Diphosphate + trans,trans-Farnesyl diphosphate (R02003, EC 2.5.1.10). Catalysed by geranylgeranyl diphosphate synthase, type I: idsA1, idsA2.
3. trans,trans-Farnesyl diphosphate + Isopentenyl diphosphate <=> Geranylgeranyl diphosphate. trans,trans-Farnesyl diphosphate + Isopentenyl diphosphate <=> Diphosphate + Geranylgeranyl diphosphate (R02061, EC 2.5.1.29). Catalysed by geranylgeranyl diphosphate synthase, type I: idsA1, idsA2.

[Heme biosynthesis, archaea, siroheme => heme (module M00847, complete in this genome)]
1. Siroheme <=> 12,18-Didecarboxysiroheme. Siroheme <=> 12,18-Didecarboxysiroheme + 2 CO2 (R12000, EC 4.1.1.111). Catalysed by siroheme decarboxylase: ahbA (Nmlp_2396), ahbB (Nmlp_3268).
2. 12,18-Didecarboxysiroheme <=> Fe-coproporphyrin III (R12001). Catalysed by Fe-coproporphyrin III synthase: ahbC (Nmlp_3798).
3. Fe-coproporphyrin III <=> Heme. Fe-coproporphyrin III + 2 Hydrogen peroxide <=> Heme + 2 CO2 + 4 H2O (R11522, EC 1.3.98.5). Catalysed by hydrogen peroxide-dependent heme synthase: hemQ (Nmlp_1161).

[Cysteine biosynthesis, serine => cysteine (module M00021, complete in this genome)]
1. L-Serine <=> O-Acetyl-L-serine. L-Serine + Acetyl-CoA <=> O-Acetyl-L-serine + CoA (R00586, EC 2.3.1.30). Catalysed by serine O-acetyltransferase: cysE (Nmlp_1988).
2. O-Acetyl-L-serine + Hydrogen sulfide <=> L-Cysteine. O-Acetyl-L-serine + Hydrogen sulfide <=> L-Cysteine + Acetate (R00897, EC 2.5.1.47). Catalysed by cysteine synthase: cysK (Nmlp_3161).

[Histidine biosynthesis, PRPP => histidine (module M00026, partly present)]
1. 5-Phospho-alpha-D-ribose 1-diphosphate <=> 1-(5-Phospho-D-ribosyl)-ATP. 1-(5-Phospho-D-ribosyl)-ATP + Diphosphate <=> ATP + 5-Phospho-alpha-D-ribose 1-diphosphate (R01071, EC 2.4.2.17). Catalysed by ATP phosphoribosyltransferase: hisG (Nmlp_1128).
2. 1-(5-Phospho-D-ribosyl)-ATP <=> Phosphoribosyl-AMP. 1-(5-Phospho-D-ribosyl)-ATP + H2O <=> Phosphoribosyl-AMP + Diphosphate (R04035, EC 3.6.1.31). Catalysed by phosphoribosyl-ATP pyrophosphohydrolase: hisE (Nmlp_1254).
3. Phosphoribosyl-AMP <=> 5-(5-Phospho-D-ribosylaminoformimino)-1-(5-phosphoribosyl)-imidazole-4-carboxamide. Phosphoribosyl-AMP + H2O <=> 5-(5-Phospho-D-ribosylaminoformimino)-1-(5-phosphoribosyl)-imidazole-4-carboxamide (R04037, EC 3.5.4.19). Catalysed by phosphoribosyl-AMP cyclohydrolase: hisI (Nmlp_3279).
4. 5-(5-Phospho-D-ribosylaminoformimino)-1-(5-phosphoribosyl)-imidazole-4-carboxamide <=> N-(5'-Phospho-D-1'-ribulosylformimino)-5-amino-1-(5''-phospho-D-ribosyl)-4-imidazolecarboxamide (R04640, EC 5.3.1.16). Catalysed by phosphoribosylformimino-5-aminoimidazole carboxamide ribotide isomerase: hisA (Nmlp_3769).
5. N-(5'-Phospho-D-1'-ribulosylformimino)-5-amino-1-(5''-phospho-D-ribosyl)-4-imidazolecarboxamide <=> D-erythro-1-(Imidazol-4-yl)glycerol 3-phosphate. N-(5'-Phospho-D-1'-ribulosylformimino)-5-amino-1-(5''-phospho-D-ribosyl)-4-imidazolecarboxamide + L-Glutamine <=> D-erythro-1-(Imidazol-4-yl)glycerol 3-phosphate + 1-(5'-Phosphoribosyl)-5-amino-4-imidazolecarboxamide + L-Glutamate (R04558, EC 4.3.2.10). Catalysed by imidazole glycerol-phosphate synthase subunit HisF: hisF (Nmlp_2432); imidazole glycerol-phosphate synthase subunit HisH: hisH (Nmlp_3820).
6. D-erythro-1-(Imidazol-4-yl)glycerol 3-phosphate <=> 3-(Imidazol-4-yl)-2-oxopropyl phosphate. D-erythro-1-(Imidazol-4-yl)glycerol 3-phosphate <=> 3-(Imidazol-4-yl)-2-oxopropyl phosphate + H2O (R03457, EC 4.2.1.19). Catalysed by imidazoleglycerol-phosphate dehydratase: hisB (Nmlp_1159).
7. 3-(Imidazol-4-yl)-2-oxopropyl phosphate <=> L-Histidinol phosphate. L-Histidinol phosphate + 2-Oxoglutarate <=> 3-(Imidazol-4-yl)-2-oxopropyl phosphate + L-Glutamate (R03243, EC 2.6.1.9). Catalysed by histidinol-phosphate aminotransferase: hisC (Nmlp_3180).
8. L-Histidinol phosphate <=> L-Histidinol. Reaction R03013. No gene is listed for this step.
9. L-Histidinol <=> L-Histidinal. L-Histidinol + NAD+ <=> L-Histidinal + NADH + H+ (R03012, EC 1.1.1.23). Catalysed by histidinol dehydrogenase: hisD (Nmlp_2227).
10. L-Histidinal <=> L-Histidine. L-Histidinal + H2O + NAD+ <=> L-Histidine + NADH + H+ (R01163, EC 1.1.1.23). Catalysed by histidinol dehydrogenase: hisD.

[Siroheme biosynthesis, glutamyl-tRNA => siroheme (module M00846, partly present)]
1. L-Glutamyl-tRNA(Glu) <=> (S)-4-Amino-5-oxopentanoate. L-Glutamyl-tRNA(Glu) + NADPH + H+ <=> (S)-4-Amino-5-oxopentanoate + tRNA(Glu) + NADP+ (R04109, EC 1.2.1.70). Catalysed by glutamyl-tRNA reductase: hemA (Nmlp_3270).
2. (S)-4-Amino-5-oxopentanoate <=> 5-Aminolevulinate. 5-Aminolevulinate <=> (S)-4-Amino-5-oxopentanoate (R02272, EC 5.4.3.8). Catalysed by glutamate-1-semialdehyde 2,1-aminomutase: hemL (Nmlp_3916).
3. 5-Aminolevulinate <=> Porphobilinogen. 2 5-Aminolevulinate <=> Porphobilinogen + 2 H2O (R00036, EC 4.2.1.24). Catalysed by porphobilinogen synthase: hemB (Nmlp_3919).
4. Porphobilinogen <=> Hydroxymethylbilane. 4 Porphobilinogen + H2O <=> Hydroxymethylbilane + 4 Ammonia (R00084, EC 2.5.1.61). Catalysed by hydroxymethylbilane synthase: hemC (Nmlp_3494).
5. Hydroxymethylbilane <=> Uroporphyrinogen III. Hydroxymethylbilane <=> Uroporphyrinogen III + H2O (R03165, EC 4.2.1.75). Catalysed by uroporphyrinogen-III synthase: hemD (Nmlp_3496).
6. Uroporphyrinogen III <=> Precorrin 2. 2 S-Adenosyl-L-methionine + Uroporphyrinogen III <=> 2 S-Adenosyl-L-homocysteine + Precorrin 2 (R03194, EC 2.1.1.107). Catalysed by uroporphyrin-III C-methyltransferase: sirA (Nmlp_3495).
7. Precorrin 2 <=> Sirohydrochlorin. Precorrin 2 + NAD+ <=> Sirohydrochlorin + NADH + H+ (R03947, EC 1.3.1.76). Catalysed by precorrin-2 dehydrogenase: sirC (Nmlp_3269).
8. Sirohydrochlorin <=> Siroheme. Reaction R02864. No gene is listed for this step.

[Lysine biosynthesis, DAP aminotransferase pathway, aspartate => lysine (module M00527, partly present)]
1. L-Aspartate <=> 4-Phospho-L-aspartate. Reaction R00480 (lysC), as in step 1 of module M00018.
2. 4-Phospho-L-aspartate <=> L-Aspartate 4-semialdehyde. Reaction R02291 (asd), as in step 2 of module M00018.
3. L-Aspartate 4-semialdehyde <=> (2S,4S)-4-Hydroxy-2,3,4,5-tetrahydrodipicolinate. L-Aspartate 4-semialdehyde + Pyruvate <=> (2S,4S)-4-Hydroxy-2,3,4,5-tetrahydrodipicolinate + H2O (R10147, EC 4.3.3.7). Catalysed by 4-hydroxy-tetrahydrodipicolinate synthase: dapA (Nmlp_2977).
4. (2S,4S)-4-Hydroxy-2,3,4,5-tetrahydrodipicolinate <=> 2,3,4,5-Tetrahydrodipicolinate. 2,3,4,5-Tetrahydrodipicolinate + NAD+ + H2O <=> (2S,4S)-4-Hydroxy-2,3,4,5-tetrahydrodipicolinate + NADH + H+ (R04198, EC 1.17.1.8). Catalysed by 4-hydroxy-tetrahydrodipicolinate reductase: dapB (Nmlp_2976). Alternatively: 2,3,4,5-Tetrahydrodipicolinate + NADP+ + H2O <=> (2S,4S)-4-Hydroxy-2,3,4,5-tetrahydrodipicolinate + NADPH + H+ (R04199, EC 1.17.1.8). Catalysed by 4-hydroxy-tetrahydrodipicolinate reductase: dapB.
5. 2,3,4,5-Tetrahydrodipicolinate <=> LL-2,6-Diaminoheptanedioate. Reaction R07613. No gene is listed for this step.
6. LL-2,6-Diaminoheptanedioate <=> meso-2,6-Diaminoheptanedioate. Reaction R02735. No gene is listed for this step.
7. meso-2,6-Diaminoheptanedioate <=> L-Lysine. meso-2,6-Diaminoheptanedioate <=> L-Lysine + CO2 (R00451, EC 4.1.1.20). Catalysed by diaminopimelate decarboxylase: lysA (Nmlp_2993).

[Shikimate pathway, phosphoenolpyruvate + erythrose-4P => chorismate (module M00022, partly present)]
1. Phosphoenolpyruvate + D-Erythrose 4-phosphate <=> 2-Dehydro-3-deoxy-D-arabino-heptonate 7-phosphate. Reaction R01826. No gene is listed for this step.
2. 2-Dehydro-3-deoxy-D-arabino-heptonate 7-phosphate <=> 3-Dehydroquinate. Reaction R03083. No gene is listed for this step.
3. 3-Dehydroquinate <=> 3-Dehydroshikimate. 3-Dehydroquinate <=> 3-Dehydroshikimate + H2O (R03084, EC 4.2.1.10). Catalysed by 3-dehydroquinate dehydratase I: aroD (Nmlp_1202).
4. 3-Dehydroshikimate <=> Shikimate. Shikimate + NADP+ <=> 3-Dehydroshikimate + NADPH + H+ (R02413, EC 1.1.1.25). Catalysed by shikimate dehydrogenase: aroE (Nmlp_1135).
5. Shikimate <=> Shikimate 3-phosphate. ATP + Shikimate <=> ADP + Shikimate 3-phosphate (R02412, EC 2.7.1.71). Catalysed by shikimate kinase: aroK (Nmlp_1773).
6. Shikimate 3-phosphate <=> 5-O-(1-Carboxyvinyl)-3-phosphoshikimate. Phosphoenolpyruvate + Shikimate 3-phosphate <=> Orthophosphate + 5-O-(1-Carboxyvinyl)-3-phosphoshikimate (R03460, EC 2.5.1.19). Catalysed by 3-phosphoshikimate 1-carboxyvinyltransferase: aroA (Nmlp_2258).
7. 5-O-(1-Carboxyvinyl)-3-phosphoshikimate <=> Chorismate. 5-O-(1-Carboxyvinyl)-3-phosphoshikimate <=> Chorismate + Orthophosphate (R01714, EC 4.2.3.5). Catalysed by chorismate synthase: aroC (Nmlp_2256).

[Menaquinone biosynthesis, chorismate (+ polyprenyl-PP) => menaquinol (module M00116, partly present)]
1. Chorismate <=> Isochorismate (R01717, EC 5.4.4.2). Catalysed by menaquinone-specific isochorismate synthase: menF (Nmlp_2004).
2. Isochorismate <=> 2-Succinyl-5-enolpyruvyl-6-hydroxy-3-cyclohexene-1-carboxylate. Isochorismate + 2-Oxoglutarate <=> 2-Succinyl-5-enolpyruvyl-6-hydroxy-3-cyclohexene-1-carboxylate + CO2 (R08165, EC 2.2.1.9). Catalysed by 2-succinyl-5-enolpyruvyl-6-hydroxy-3-cyclohexene-1-carboxylate synthase: menD (Nmlp_2003).
3. 2-Succinyl-5-enolpyruvyl-6-hydroxy-3-cyclohexene-1-carboxylate <=> (1R,6R)-6-Hydroxy-2-succinylcyclohexa-2,4-diene-1-carboxylate. Reaction R08166. No gene is listed for this step.
4. (1R,6R)-6-Hydroxy-2-succinylcyclohexa-2,4-diene-1-carboxylate <=> 2-Succinylbenzoate. Reaction R04031. No gene is listed for this step.
5. 2-Succinylbenzoate <=> 2-Succinylbenzoyl-CoA. ATP + 2-Succinylbenzoate + CoA <=> AMP + Diphosphate + 2-Succinylbenzoyl-CoA (R04030, EC 6.2.1.26). Catalysed by o-succinylbenzoate---CoA ligase: menE (Nmlp_3070).
6. 2-Succinylbenzoyl-CoA <=> 1,4-Dihydroxy-2-naphthoyl-CoA. 2-Succinylbenzoyl-CoA <=> 1,4-Dihydroxy-2-naphthoyl-CoA + H2O (R07263, EC 4.1.3.36). Catalysed by naphthoate synthase: menB (Nmlp_3073).
7. 1,4-Dihydroxy-2-naphthoyl-CoA <=> 1,4-Dihydroxy-2-naphthoate. Reaction R07262. No gene is listed for this step.
8. 1,4-Dihydroxy-2-naphthoate + all-trans-Polyprenyl diphosphate <=> Demethylmenaquinol. all-trans-Polyprenyl diphosphate + 1,4-Dihydroxy-2-naphthoate <=> Demethylmenaquinol + Diphosphate + CO2 (R10757, EC 2.5.1.74). Catalysed by 1,4-dihydroxy-2-naphthoate polyprenyltransferase: menA (Nmlp_3072).
9. Demethylmenaquinol <=> Menaquinol. Reaction R09736. No gene is listed for this step.

[Ornithine-ammonia cycle (module M00978, partly present)]
1. Ammonia <=> L-Glutamine. ATP + L-Glutamate + Ammonia <=> ADP + Orthophosphate + L-Glutamine (R00253, EC 6.3.1.2). Catalysed by glutamine synthetase: glnA (Nmlp_3817).
2. L-Glutamine <=> Carbamoyl phosphate. 2 ATP + L-Glutamine + HCO3- + H2O <=> 2 ADP + Orthophosphate + L-Glutamate + Carbamoyl phosphate (R00575, EC 6.3.5.5). Catalysed by carbamoyl-phosphate synthase large subunit: carB (Nmlp_3272); carbamoyl-phosphate synthase small subunit: carA (Nmlp_2164).
3. Carbamoyl phosphate <=> L-Citrulline. Carbamoyl phosphate + L-Ornithine <=> Orthophosphate + L-Citrulline (R01398, EC 2.1.3.3). Catalysed by ornithine carbamoyltransferase: argF (Nmlp_1238).
4. L-Citrulline <=> N-(L-Arginino)succinate. ATP + L-Citrulline + L-Aspartate <=> AMP + Diphosphate + N-(L-Arginino)succinate (R01954, EC 6.3.4.5). Catalysed by argininosuccinate synthase: argG (Nmlp_1246).
5. N-(L-Arginino)succinate <=> L-Arginine. N-(L-Arginino)succinate <=> Fumarate + L-Arginine (R01086, EC 4.3.2.1). Catalysed by argininosuccinate lyase: argH (Nmlp_1245).
6. L-Arginine <=> CO2 + Ammonia. Reaction R13308. No gene is listed for this step.

[Pantothenate biosynthesis, valine/L-aspartate => pantothenate (module M00119, partly present)]
1. L-Valine <=> 3-Methyl-2-oxobutanoic acid. Reaction R01214 (pabC, ilvE1), as in step 5 of module M00019.
2. 3-Methyl-2-oxobutanoic acid <=> 2-Dehydropantoate. 5,10-Methylenetetrahydrofolate + 3-Methyl-2-oxobutanoic acid + H2O <=> Tetrahydrofolate + 2-Dehydropantoate (R01226, EC 2.1.2.11). Catalysed by 3-methyl-2-oxobutanoate hydroxymethyltransferase: panB (Nmlp_1971).
3. 2-Dehydropantoate <=> (R)-Pantoate. (R)-Pantoate + NADP+ <=> 2-Dehydropantoate + NADPH + H+ (R02472, EC 1.1.1.169). Catalysed by 2-dehydropantoate 2-reductase: panE (Nmlp_1570).
4. New starting compound: L-Aspartate <=> beta-Alanine. L-Aspartate <=> beta-Alanine + CO2 (R00489, EC 4.1.1.11). Catalysed by tyrosine decarboxylase / aspartate 1-decarboxylase: mfnA (Nmlp_3238).
5. (R)-Pantoate + beta-Alanine <=> Pantothenate. Reaction R02473. No gene is listed for this step.

[Phenylalanine biosynthesis, chorismate => phenylpyruvate => phenylalanine (module M00024, partly present)]
1. Chorismate <=> Prephenate (R01715, EC 5.4.99.5). Catalysed by chorismate mutase: aroQ (Nmlp_1772).
2. Prephenate <=> Phenylpyruvate. Prephenate <=> Phenylpyruvate + H2O + CO2 (R01373, EC 4.2.1.51). Catalysed by prephenate dehydratase: pheA (Nmlp_3847).
3. Phenylpyruvate <=> L-Phenylalanine. L-Phenylalanine + 2-Oxoglutarate <=> Phenylpyruvate + L-Glutamate (R00694, EC 2.6.1.1, 2.6.1.9). Catalysed by aspartate aminotransferase: aspC3 (Nmlp_1951), aspC2 (Nmlp_3512); histidinol-phosphate aminotransferase: hisC.

[Leucine biosynthesis, 2-oxoisovalerate => 2-oxoisocaproate (module M00432, partly present)]
1. 3-Methyl-2-oxobutanoic acid + Acetyl-CoA <=> alpha-Isopropylmalate. Reaction R01213. No gene is listed for this step.
2. alpha-Isopropylmalate <=> (2R,3S)-3-Isopropylmalate. alpha-Isopropylmalate <=> 2-Isopropylmaleate + H2O (R03968, EC 4.2.1.33). Catalysed by 3-isopropylmalate/(R)-2-methylmalate dehydratase large subunit: leuC (Nmlp_3170); 3-isopropylmalate/(R)-2-methylmalate dehydratase small subunit: leuD (Nmlp_3171). Then: (2R,3S)-3-Isopropylmalate <=> 2-Isopropylmaleate + H2O (R04001, EC 4.2.1.33). Catalysed by 3-isopropylmalate/(R)-2-methylmalate dehydratase large subunit: leuC; 3-isopropylmalate/(R)-2-methylmalate dehydratase small subunit: leuD.
3. (2R,3S)-3-Isopropylmalate => 4-Methyl-2-oxopentanoate. (2R,3S)-3-Isopropylmalate + NAD+ <=> (2S)-2-Isopropyl-3-oxosuccinate + NADH + H+ (R04426, EC 1.1.1.85). Catalysed by 3-isopropylmalate dehydrogenase: leuB (Nmlp_3172). Then: 4-Methyl-2-oxopentanoate + CO2 <=> (2S)-2-Isopropyl-3-oxosuccinate (R01652). Non-enzymatic.

[Zeaxanthin biosynthesis, lycopene => beta-carotene => zeaxanthin (module M01045, partly present)]
1. Lycopene <=> gamma-Carotene (R05341, EC 5.5.1.19). Catalysed by lycopene beta-cyclase: crtY (Nmlp_1293).
2. gamma-Carotene <=> beta-Carotene (R03824, EC 5.5.1.19). Catalysed by lycopene beta-cyclase: crtY.
3. beta-Carotene <=> beta-Cryptoxanthin. Reaction R07558. No gene is listed for this step.
4. beta-Cryptoxanthin <=> Zeaxanthin. Reaction R07559. No gene is listed for this step.

[Further reactions]
trans,trans-Farnesyl diphosphate <=> Presqualene diphosphate. 2 trans,trans-Farnesyl diphosphate <=> Diphosphate + Presqualene diphosphate (R00702, EC 2.5.1.21). Catalysed by farnesyl-diphosphate farnesyltransferase: fdfT (Nmlp_1097).
Presqualene diphosphate <=> Squalene. Presqualene diphosphate + NADPH + H+ <=> Diphosphate + Squalene + NADP+ (R02872, EC 2.5.1.21). Catalysed by farnesyl-diphosphate farnesyltransferase: fdfT.
Geranylgeranyl diphosphate <=> Prephytoene diphosphate. 2 Geranylgeranyl diphosphate <=> Diphosphate + Prephytoene diphosphate (R02065, EC 2.5.1.32). Catalysed by 15-cis-phytoene synthase: crtB (Nmlp_3029).
Prephytoene diphosphate <=> 15-cis-Phytoene. Prephytoene diphosphate <=> Diphosphate + 15-cis-Phytoene (R04218, EC 2.5.1.32). Catalysed by 15-cis-phytoene synthase: crtB.
L-Glutamate <=> L-Glutamyl-tRNA(Glu). tRNA(Glu) + L-Glutamate + ATP <=> L-Glutamyl-tRNA(Glu) + Diphosphate + AMP (R05578, EC 6.1.1.17). Catalysed by glutamyl-tRNA synthetase: gltS (Nmlp_2738).
2-Phosphoglycolate <=> Glycolate. 2-Phosphoglycolate + H2O <=> Glycolate + Orthophosphate (R01334, EC 3.1.3.18). Catalysed by phosphoglycolate phosphatase: Nmlp_1402; phosphoglycolate phosphatase: Nmlp_2297.
Glycine <=> L-Serine. 5,10-Methylenetetrahydrofolate + Glycine + H2O <=> Tetrahydrofolate + L-Serine (R00945, EC 2.1.2.1). Catalysed by glycine hydroxymethyltransferase: glyA (Nmlp_3079).
Glycine <=> Ammonia. Glycine + Tetrahydrofolate + NAD+ <=> 5,10-Methylenetetrahydrofolate + Ammonia + CO2 + NADH + H+ (R01221, EC 1.4.1.27). Catalysed by dihydrolipoyl dehydrogenase: lpdA1 (Nmlp_2291); glycine cleavage system T protein (aminomethyltransferase): gcvT (Nmlp_3564); glycine cleavage system H protein: gcvH (Nmlp_2988).
D-Ribulose 5-phosphate <=> L-3,4-Dihydroxybutan-2-one 4-phosphate. D-Ribulose 5-phosphate <=> L-3,4-Dihydroxybutan-2-one 4-phosphate + Formate (R07281, EC 4.1.99.12). Catalysed by 3,4-dihydroxy 2-butanone 4-phosphate synthase: ribB (Nmlp_1368).
5-Amino-6-(1-D-ribitylamino)uracil + L-3,4-Dihydroxybutan-2-one 4-phosphate <=> 6,7-Dimethyl-8-(D-ribityl)lumazine. 5-Amino-6-(1-D-ribitylamino)uracil + L-3,4-Dihydroxybutan-2-one 4-phosphate <=> 6,7-Dimethyl-8-(D-ribityl)lumazine + 2 H2O + Orthophosphate (R04457, EC 2.5.1.78). Catalysed by 6,7-dimethyl-8-ribityllumazine synthase: ribH (Nmlp_1952).
6,7-Dimethyl-8-(D-ribityl)lumazine <=> Riboflavin. 2 6,7-Dimethyl-8-(D-ribityl)lumazine <=> Riboflavin + 5-Amino-6-(1-D-ribitylamino)uracil (R00066, EC 2.5.1.9). Catalysed by riboflavin synthase: ribE (Nmlp_1179).
FMN <=> FAD. ATP + FMN <=> Diphosphate + FAD (R00161, EC 2.7.7.2). Catalysed by FAD synthetase: ribL (Nmlp_1873).
